Pathway: Metabolic pathways - Theobroma cacao (cacao) (part 1 of 14)
KEGG pathway tcc01100
Organism: Theobroma cacao (cacao) (Eukaryotes > Plants > Eudicots > Mallow family)
Genes are placed on KEGG's reference pathway by orthology. The organism may not use every step.
Class: Pathway map

Fatty acid biosynthesis, elongation (module M00083, complete in this genome)
Step 1: Acetyl-[acyl-carrier protein] + Malonyl-[acyl-carrier protein] <=> Acetoacetyl-[acp]. Acetyl-[acyl-carrier protein] + Malonyl-[acyl-carrier protein] <=> Acetoacetyl-[acp] + CO2 + Acyl-carrier protein (R04355, EC 2.3.1.179). Catalysed by 3-oxoacyl-[acyl-carrier-protein] synthase II: 18588235, 18596268, 18596271, KASI (18596525), 18606735, 18612406.
Step 2: Acetoacetyl-[acp] <=> (3R)-3-Hydroxybutanoyl-[acyl-carrier protein]. (3R)-3-Hydroxybutanoyl-[acyl-carrier protein] + NADP+ <=> Acetoacetyl-[acp] + NADPH + H+ (R04533, EC 1.1.1.100). Catalysed by 3-oxoacyl-[acyl-carrier protein] reductase: 108660444, 18600286, 18609697.
Step 3: (3R)-3-Hydroxybutanoyl-[acyl-carrier protein] <=> But-2-enoyl-[acyl-carrier protein]. (3R)-3-Hydroxybutanoyl-[acyl-carrier protein] <=> But-2-enoyl-[acyl-carrier protein] + H2O (R04428, EC 4.2.1.59). Catalysed by 3-hydroxyacyl-[acyl-carrier-protein] dehydratase: 18611607.
Step 4: But-2-enoyl-[acyl-carrier protein] <=> Butyryl-[acp]. Butyryl-[acp] + NAD+ <=> But-2-enoyl-[acyl-carrier protein] + NADH + H+ (R04429, EC 1.3.1.9). Catalysed by enoyl-[acyl-carrier protein] reductase I: MOD1 (18589696), 18599097. Alternatively: Butyryl-[acp] + NADP+ <=> But-2-enoyl-[acyl-carrier protein] + NADPH + H+ (R04430, EC 1.3.1.10, 1.3.1.-). Catalysed by enoyl-[acyl-carrier protein] reductase I: MOD1, 18599097; mitochondrial enoyl-[acyl-carrier protein] reductase / trans-2-enoyl-CoA reductase: 18590821.
Step 5: Butyryl-[acp] + Malonyl-[acyl-carrier protein] <=> 3-Oxohexanoyl-[acp]. Butyryl-[acp] + Malonyl-[acyl-carrier protein] <=> 3-Oxohexanoyl-[acp] + CO2 + Acyl-carrier protein (R04952, EC 2.3.1.179). Catalysed by 3-oxoacyl-[acyl-carrier-protein] synthase II: 18588235, 18596268, 18596271, KASI, 18606735, 18612406.
Step 6: 3-Oxohexanoyl-[acp] <=> (3R)-3-Hydroxyhexanoyl-[acyl-carrier protein]. (3R)-3-Hydroxyhexanoyl-[acyl-carrier protein] + NADP+ <=> 3-Oxohexanoyl-[acp] + NADPH + H+ (R04953, EC 1.1.1.100). Catalysed by 3-oxoacyl-[acyl-carrier protein] reductase: 108660444, 18600286, 18609697.
Step 7: (3R)-3-Hydroxyhexanoyl-[acyl-carrier protein] <=> trans-Hex-2-enoyl-[acp]. (3R)-3-Hydroxyhexanoyl-[acyl-carrier protein] <=> trans-Hex-2-enoyl-[acp] + H2O (R04954, EC 4.2.1.59). Catalysed by 3-hydroxyacyl-[acyl-carrier-protein] dehydratase: 18611607.
Step 8: trans-Hex-2-enoyl-[acp] <=> Hexanoyl-[acp]. Hexanoyl-[acp] + NAD+ <=> trans-Hex-2-enoyl-[acp] + NADH + H+ (R04955, EC 1.3.1.9). Catalysed by enoyl-[acyl-carrier protein] reductase I: MOD1, 18599097. Alternatively: Hexanoyl-[acp] + NADP+ <=> trans-Hex-2-enoyl-[acp] + NADPH + H+ (R04956, EC 1.3.1.10, 1.3.1.-). Catalysed by enoyl-[acyl-carrier protein] reductase I: MOD1, 18599097; mitochondrial enoyl-[acyl-carrier protein] reductase / trans-2-enoyl-CoA reductase: 18590821.
Step 9: Hexanoyl-[acp] + Malonyl-[acyl-carrier protein] <=> 3-Oxooctanoyl-[acp]. Hexanoyl-[acp] + Malonyl-[acyl-carrier protein] <=> 3-Oxooctanoyl-[acp] + CO2 + Acyl-carrier protein (R04957, EC 2.3.1.179). Catalysed by 3-oxoacyl-[acyl-carrier-protein] synthase II: 18588235, 18596268, 18596271, KASI, 18606735, 18612406.
Step 10: 3-Oxooctanoyl-[acp] <=> (3R)-3-Hydroxyoctanoyl-[acyl-carrier protein]. (3R)-3-Hydroxyoctanoyl-[acyl-carrier protein] + NADP+ <=> 3-Oxooctanoyl-[acp] + NADPH + H+ (R04536, EC 1.1.1.100). Catalysed by 3-oxoacyl-[acyl-carrier protein] reductase: 108660444, 18600286, 18609697.
Step 11: (3R)-3-Hydroxyoctanoyl-[acyl-carrier protein] <=> trans-Oct-2-enoyl-[acp]. (3R)-3-Hydroxyoctanoyl-[acyl-carrier protein] <=> trans-Oct-2-enoyl-[acp] + H2O (R04537, EC 4.2.1.59). Catalysed by 3-hydroxyacyl-[acyl-carrier-protein] dehydratase: 18611607.
Step 12: trans-Oct-2-enoyl-[acp] <=> Octanoyl-[acp]. Octanoyl-[acp] + NAD+ <=> trans-Oct-2-enoyl-[acp] + NADH + H+ (R04958, EC 1.3.1.9). Catalysed by enoyl-[acyl-carrier protein] reductase I: MOD1, 18599097. Alternatively: Octanoyl-[acp] + NADP+ <=> trans-Oct-2-enoyl-[acp] + NADPH + H+ (R04959, EC 1.3.1.10, 1.3.1.-). Catalysed by enoyl-[acyl-carrier protein] reductase I: MOD1, 18599097; mitochondrial enoyl-[acyl-carrier protein] reductase / trans-2-enoyl-CoA reductase: 18590821.
Step 13: Octanoyl-[acp] + Malonyl-[acyl-carrier protein] <=> 3-Oxodecanoyl-[acp]. Octanoyl-[acp] + Malonyl-[acyl-carrier protein] <=> 3-Oxodecanoyl-[acp] + CO2 + Acyl-carrier protein (R04960, EC 2.3.1.179). Catalysed by 3-oxoacyl-[acyl-carrier-protein] synthase II: 18588235, 18596268, 18596271, KASI, 18606735, 18612406.
Step 14: 3-Oxodecanoyl-[acp] <=> (3R)-3-Hydroxydecanoyl-[acyl-carrier protein]. (3R)-3-Hydroxydecanoyl-[acyl-carrier protein] + NADP+ <=> 3-Oxodecanoyl-[acp] + NADPH (R04534, EC 1.1.1.100). Catalysed by 3-oxoacyl-[acyl-carrier protein] reductase: 108660444, 18600286, 18609697.
Step 15: (3R)-3-Hydroxydecanoyl-[acyl-carrier protein] <=> trans-Dec-2-enoyl-[acp]. (3R)-3-Hydroxydecanoyl-[acyl-carrier protein] <=> trans-Dec-2-enoyl-[acp] + H2O (R04535, EC 4.2.1.59). Catalysed by 3-hydroxyacyl-[acyl-carrier-protein] dehydratase: 18611607.
Step 16: trans-Dec-2-enoyl-[acp] <=> Decanoyl-[acp]. Decanoyl-[acp] + NAD+ <=> trans-Dec-2-enoyl-[acp] + NADH + H+ (R04961, EC 1.3.1.9). Catalysed by enoyl-[acyl-carrier protein] reductase I: MOD1, 18599097. Alternatively: Decanoyl-[acp] + NADP+ <=> trans-Dec-2-enoyl-[acp] + NADPH + H+ (R04962, EC 1.3.1.10, 1.3.1.-). Catalysed by enoyl-[acyl-carrier protein] reductase I: MOD1, 18599097; mitochondrial enoyl-[acyl-carrier protein] reductase / trans-2-enoyl-CoA reductase: 18590821.
Step 17: Decanoyl-[acp] + Malonyl-[acyl-carrier protein] <=> 3-Oxododecanoyl-[acp]. Decanoyl-[acp] + Malonyl-[acyl-carrier protein] <=> 3-Oxododecanoyl-[acp] + CO2 + Acyl-carrier protein (R04963, EC 2.3.1.179). Catalysed by 3-oxoacyl-[acyl-carrier-protein] synthase II: 18588235, 18596268, 18596271, KASI, 18606735, 18612406.
Step 18: 3-Oxododecanoyl-[acp] <=> (3R)-3-Hydroxydodecanoyl-[acyl-carrier protein]. (3R)-3-Hydroxydodecanoyl-[acyl-carrier protein] + NADP+ <=> 3-Oxododecanoyl-[acp] + NADPH + H+ (R04964, EC 1.1.1.100). Catalysed by 3-oxoacyl-[acyl-carrier protein] reductase: 108660444, 18600286, 18609697.
Step 19: (3R)-3-Hydroxydodecanoyl-[acyl-carrier protein] <=> trans-Dodec-2-enoyl-[acp]. (3R)-3-Hydroxydodecanoyl-[acyl-carrier protein] <=> trans-Dodec-2-enoyl-[acp] + H2O (R04965, EC 4.2.1.59). Catalysed by 3-hydroxyacyl-[acyl-carrier-protein] dehydratase: 18611607.
Step 20: trans-Dodec-2-enoyl-[acp] <=> Dodecanoyl-[acyl-carrier protein]. Dodecanoyl-[acyl-carrier protein] + NAD+ <=> trans-Dodec-2-enoyl-[acp] + NADH + H+ (R04724, EC 1.3.1.9). Catalysed by enoyl-[acyl-carrier protein] reductase I: MOD1, 18599097. Alternatively: Dodecanoyl-[acyl-carrier protein] + NADP+ <=> trans-Dodec-2-enoyl-[acp] + NADPH + H+ (R04725, EC 1.3.1.10, 1.3.1.-). Catalysed by enoyl-[acyl-carrier protein] reductase I: MOD1, 18599097; mitochondrial enoyl-[acyl-carrier protein] reductase / trans-2-enoyl-CoA reductase: 18590821.
Step 21: Dodecanoyl-[acyl-carrier protein] + Malonyl-[acyl-carrier protein] <=> 3-Oxotetradecanoyl-[acp]. Dodecanoyl-[acyl-carrier protein] + Malonyl-[acyl-carrier protein] <=> 3-Oxotetradecanoyl-[acp] + CO2 + Acyl-carrier protein (R04726, EC 2.3.1.179). Catalysed by 3-oxoacyl-[acyl-carrier-protein] synthase II: 18588235, 18596268, 18596271, KASI, 18606735, 18612406.
Step 22: 3-Oxotetradecanoyl-[acp] <=> (3R)-3-Hydroxytetradecanoyl-[acyl-carrier protein]. (3R)-3-Hydroxytetradecanoyl-[acyl-carrier protein] + NADP+ <=> 3-Oxotetradecanoyl-[acp] + NADPH + H+ (R04566, EC 1.1.1.100). Catalysed by 3-oxoacyl-[acyl-carrier protein] reductase: 108660444, 18600286, 18609697.
Step 23: (3R)-3-Hydroxytetradecanoyl-[acyl-carrier protein] <=> trans-Tetradec-2-enoyl-[acp]. (3R)-3-Hydroxytetradecanoyl-[acyl-carrier protein] <=> trans-Tetradec-2-enoyl-[acp] + H2O (R04568, EC 4.2.1.59). Catalysed by 3-hydroxyacyl-[acyl-carrier-protein] dehydratase: 18611607.
Step 24: trans-Tetradec-2-enoyl-[acp] <=> Tetradecanoyl-[acp]. Tetradecanoyl-[acp] + NAD+ <=> trans-Tetradec-2-enoyl-[acp] + NADH + H+ (R04966, EC 1.3.1.9). Catalysed by enoyl-[acyl-carrier protein] reductase I: MOD1, 18599097. Alternatively: Tetradecanoyl-[acp] + NADP+ <=> trans-Tetradec-2-enoyl-[acp] + NADPH + H+ (R04967, EC 1.3.1.10, 1.3.1.-). Catalysed by enoyl-[acyl-carrier protein] reductase I: MOD1, 18599097; mitochondrial enoyl-[acyl-carrier protein] reductase / trans-2-enoyl-CoA reductase: 18590821.
Step 25: Tetradecanoyl-[acp] + Malonyl-[acyl-carrier protein] <=> 3-Oxohexadecanoyl-[acp]. Tetradecanoyl-[acp] + Malonyl-[acyl-carrier protein] <=> 3-Oxohexadecanoyl-[acp] + CO2 + Acyl-carrier protein (R04968, EC 2.3.1.179). Catalysed by 3-oxoacyl-[acyl-carrier-protein] synthase II: 18588235, 18596268, 18596271, KASI, 18606735, 18612406.
Step 26: 3-Oxohexadecanoyl-[acp] <=> (3R)-3-Hydroxypalmitoyl-[acyl-carrier protein]. (3R)-3-Hydroxypalmitoyl-[acyl-carrier protein] + NADP+ <=> 3-Oxohexadecanoyl-[acp] + NADPH + H+ (R04543, EC 1.1.1.100). Catalysed by 3-oxoacyl-[acyl-carrier protein] reductase: 108660444, 18600286, 18609697.
Step 27: (3R)-3-Hydroxypalmitoyl-[acyl-carrier protein] <=> trans-Hexadec-2-enoyl-[acp]. (3R)-3-Hydroxypalmitoyl-[acyl-carrier protein] <=> trans-Hexadec-2-enoyl-[acp] + H2O (R04544, EC 4.2.1.59). Catalysed by 3-hydroxyacyl-[acyl-carrier-protein] dehydratase: 18611607.
Step 28: trans-Hexadec-2-enoyl-[acp] <=> Hexadecanoyl-[acp]. Hexadecanoyl-[acp] + NAD+ <=> trans-Hexadec-2-enoyl-[acp] + NADH + H+ (R04969, EC 1.3.1.9). Catalysed by enoyl-[acyl-carrier protein] reductase I: MOD1, 18599097. Alternatively: Hexadecanoyl-[acp] + NADP+ <=> trans-Hexadec-2-enoyl-[acp] + NADPH + H+ (R04970, EC 1.3.1.10, 1.3.1.-). Catalysed by enoyl-[acyl-carrier protein] reductase I: MOD1, 18599097; mitochondrial enoyl-[acyl-carrier protein] reductase / trans-2-enoyl-CoA reductase: 18590821.

beta-Oxidation (module M00087, complete in this genome)
Step 1: Palmitoyl-CoA <=> trans-Hexadec-2-enoyl-CoA. Palmitoyl-CoA + FAD <=> trans-Hexadec-2-enoyl-CoA + FADH2 (R01279, EC 1.3.3.6, 1.3.8.7). Catalysed by acyl-CoA oxidase: ACX4 (18597524), ACX1 (18606225), 18608795, ACX2 (18611597); acyl-CoA dehydrogenase: IBR3 (18603544).
Step 2: trans-Hexadec-2-enoyl-CoA <=> (S)-3-Hydroxyhexadecanoyl-CoA. (S)-3-Hydroxyhexadecanoyl-CoA <=> trans-Hexadec-2-enoyl-CoA + H2O (R04738, EC 4.2.1.17). Catalysed by enoyl-CoA hydratase: ECHIA (18603666); enoyl-CoA hydratase/3-hydroxyacyl-CoA dehydrogenase: 18587944, AIM1 (18588574), 18588575, MFP2 (18603530), 18613590.
Step 3: (S)-3-Hydroxyhexadecanoyl-CoA <=> 3-Oxopalmitoyl-CoA. (S)-3-Hydroxyhexadecanoyl-CoA + NAD+ <=> 3-Oxopalmitoyl-CoA + NADH + H+ (R04737, EC 1.1.1.211, 1.1.1.35). Catalysed by enoyl-CoA hydratase/3-hydroxyacyl-CoA dehydrogenase: 18587944, AIM1, 18588575, MFP2, 18613590.
Step 4: 3-Oxopalmitoyl-CoA <=> Tetradecanoyl-CoA + Acetyl-CoA. Tetradecanoyl-CoA + Acetyl-CoA <=> CoA + 3-Oxopalmitoyl-CoA (R03991, EC 2.3.1.16). Catalysed by acetyl-CoA acyltransferase 1: PKT4 (18602783), KAT5 (18612820).
Step 5: Tetradecanoyl-CoA <=> trans-Tetradec-2-enoyl-CoA. Tetradecanoyl-CoA + FAD <=> trans-Tetradec-2-enoyl-CoA + FADH2 (R03990, EC 1.3.3.6, 1.3.8.7). Catalysed by acyl-CoA oxidase: ACX4, ACX1, 18608795, ACX2; acyl-CoA dehydrogenase: IBR3.
Step 6: trans-Tetradec-2-enoyl-CoA <=> (S)-3-Hydroxytetradecanoyl-CoA. (S)-3-Hydroxytetradecanoyl-CoA <=> trans-Tetradec-2-enoyl-CoA + H2O (R04740, EC 4.2.1.17). Catalysed by enoyl-CoA hydratase: ECHIA; enoyl-CoA hydratase/3-hydroxyacyl-CoA dehydrogenase: 18587944, AIM1, 18588575, MFP2, 18613590.
Step 7: (S)-3-Hydroxytetradecanoyl-CoA <=> 3-Oxotetradecanoyl-CoA. (S)-3-Hydroxytetradecanoyl-CoA + NAD+ <=> 3-Oxotetradecanoyl-CoA + NADH (R04739, EC 1.1.1.211, 1.1.1.35). Catalysed by enoyl-CoA hydratase/3-hydroxyacyl-CoA dehydrogenase: 18587944, AIM1, 18588575, MFP2, 18613590.
Step 8: 3-Oxotetradecanoyl-CoA <=> Lauroyl-CoA + Acetyl-CoA. Lauroyl-CoA + Acetyl-CoA <=> CoA + 3-Oxotetradecanoyl-CoA (R03858, EC 2.3.1.16). Catalysed by acetyl-CoA acyltransferase 1: PKT4, KAT5.
Step 9: Lauroyl-CoA <=> 2-trans-Dodecenoyl-CoA. Lauroyl-CoA + FAD <=> 2-trans-Dodecenoyl-CoA + FADH2 (R03857, EC 1.3.3.6, 1.3.8.7). Catalysed by acyl-CoA oxidase: ACX4, ACX1, 18608795, ACX2; acyl-CoA dehydrogenase: IBR3.
Step 10: 2-trans-Dodecenoyl-CoA <=> (S)-3-Hydroxydodecanoyl-CoA. (S)-3-Hydroxydodecanoyl-CoA <=> 2-trans-Dodecenoyl-CoA + H2O (R04170, EC 4.2.1.17). Catalysed by enoyl-CoA hydratase: ECHIA; enoyl-CoA hydratase/3-hydroxyacyl-CoA dehydrogenase: 18587944, AIM1, 18588575, MFP2, 18613590.
Step 11: (S)-3-Hydroxydodecanoyl-CoA <=> 3-Oxododecanoyl-CoA. (S)-3-Hydroxydodecanoyl-CoA + NAD+ <=> 3-Oxododecanoyl-CoA + NADH + H+ (R04741, EC 1.1.1.211, 1.1.1.35). Catalysed by enoyl-CoA hydratase/3-hydroxyacyl-CoA dehydrogenase: 18587944, AIM1, 18588575, MFP2, 18613590.
Step 12: 3-Oxododecanoyl-CoA <=> Decanoyl-CoA + Acetyl-CoA. Decanoyl-CoA + Acetyl-CoA <=> CoA + 3-Oxododecanoyl-CoA (R04742, EC 2.3.1.16). Catalysed by acetyl-CoA acyltransferase 1: PKT4, KAT5.
Step 13: Decanoyl-CoA <=> trans-Dec-2-enoyl-CoA. Decanoyl-CoA + FAD <=> trans-Dec-2-enoyl-CoA + FADH2 (R04754, EC 1.3.3.6, 1.3.8.7). Catalysed by acyl-CoA oxidase: ACX4, ACX1, 18608795, ACX2; acyl-CoA dehydrogenase: IBR3.
Step 14: trans-Dec-2-enoyl-CoA <=> (S)-Hydroxydecanoyl-CoA. (S)-Hydroxydecanoyl-CoA <=> trans-Dec-2-enoyl-CoA + H2O (R04744, EC 4.2.1.17). Catalysed by enoyl-CoA hydratase: ECHIA; enoyl-CoA hydratase/3-hydroxyacyl-CoA dehydrogenase: 18587944, AIM1, 18588575, MFP2, 18613590.
Step 15: (S)-Hydroxydecanoyl-CoA <=> 3-Oxodecanoyl-CoA. (S)-Hydroxydecanoyl-CoA + NAD+ <=> 3-Oxodecanoyl-CoA + NADH + H+ (R04743, EC 1.1.1.211, 1.1.1.35). Catalysed by enoyl-CoA hydratase/3-hydroxyacyl-CoA dehydrogenase: 18587944, AIM1, 18588575, MFP2, 18613590.
Step 16: 3-Oxodecanoyl-CoA <=> Octanoyl-CoA + Acetyl-CoA. Octanoyl-CoA + Acetyl-CoA <=> CoA + 3-Oxodecanoyl-CoA (R03778, EC 2.3.1.16). Catalysed by acetyl-CoA acyltransferase 1: PKT4, KAT5.
Step 17: Octanoyl-CoA <=> trans-Oct-2-enoyl-CoA. Octanoyl-CoA + FAD <=> trans-Oct-2-enoyl-CoA + FADH2 (R03777, EC 1.3.3.6, 1.3.8.7). Catalysed by acyl-CoA oxidase: ACX4, ACX1, 18608795, ACX2; acyl-CoA dehydrogenase: IBR3.
Step 18: trans-Oct-2-enoyl-CoA <=> (S)-3-Hydroxyoctanoyl-CoA. (S)-3-Hydroxyoctanoyl-CoA <=> trans-Oct-2-enoyl-CoA + H2O (R04746, EC 4.2.1.17). Catalysed by enoyl-CoA hydratase: ECHIA; enoyl-CoA hydratase/3-hydroxyacyl-CoA dehydrogenase: 18587944, AIM1, 18588575, MFP2, 18613590.
Step 19: (S)-3-Hydroxyoctanoyl-CoA <=> 3-Oxooctanoyl-CoA. (S)-3-Hydroxyoctanoyl-CoA + NAD+ <=> 3-Oxooctanoyl-CoA + NADH + H+ (R04745, EC 1.1.1.211, 1.1.1.35). Catalysed by enoyl-CoA hydratase/3-hydroxyacyl-CoA dehydrogenase: 18587944, AIM1, 18588575, MFP2, 18613590.
Step 20: 3-Oxooctanoyl-CoA <=> Hexanoyl-CoA + Acetyl-CoA. Hexanoyl-CoA + Acetyl-CoA <=> CoA + 3-Oxooctanoyl-CoA (R04747, EC 2.3.1.16). Catalysed by acetyl-CoA acyltransferase 1: PKT4, KAT5.
Step 21: Hexanoyl-CoA <=> trans-Hex-2-enoyl-CoA. Hexanoyl-CoA + FAD <=> trans-Hex-2-enoyl-CoA + FADH2 (R04751, EC 1.3.3.6, 1.3.8.7). Catalysed by acyl-CoA oxidase: ACX4, ACX1, 18608795, ACX2; acyl-CoA dehydrogenase: IBR3.
Step 22: trans-Hex-2-enoyl-CoA <=> (S)-Hydroxyhexanoyl-CoA. (S)-Hydroxyhexanoyl-CoA <=> trans-Hex-2-enoyl-CoA + H2O (R04749, EC 4.2.1.17). Catalysed by enoyl-CoA hydratase: ECHIA; enoyl-CoA hydratase/3-hydroxyacyl-CoA dehydrogenase: 18587944, AIM1, 18588575, MFP2, 18613590.
Step 23: (S)-Hydroxyhexanoyl-CoA <=> 3-Oxohexanoyl-CoA. (S)-Hydroxyhexanoyl-CoA + NAD+ <=> 3-Oxohexanoyl-CoA + NADH + H+ (R04748, EC 1.1.1.211, 1.1.1.35). Catalysed by enoyl-CoA hydratase/3-hydroxyacyl-CoA dehydrogenase: 18587944, AIM1, 18588575, MFP2, 18613590.
Step 24: 3-Oxohexanoyl-CoA <=> Butanoyl-CoA + Acetyl-CoA. Acetyl-CoA + Butanoyl-CoA <=> CoA + 3-Oxohexanoyl-CoA (R01177, EC 2.3.1.16, 2.3.1.9). Catalysed by acetyl-CoA C-acetyltransferase: AACT1 (18597350), 18612494; acetyl-CoA acyltransferase 1: PKT4, KAT5.
Step 25: Butanoyl-CoA <=> Crotonoyl-CoA. Butanoyl-CoA + FAD <=> FADH2 + Crotonoyl-CoA (R01175, EC 1.3.3.6, 1.3.8.7). Catalysed by acyl-CoA oxidase: ACX4, ACX1, 18608795, ACX2; acyl-CoA dehydrogenase: IBR3.
Step 26: Crotonoyl-CoA <=> (S)-3-Hydroxybutanoyl-CoA. (S)-3-Hydroxybutanoyl-CoA <=> Crotonoyl-CoA + H2O (R03026, EC 4.2.1.17). Catalysed by enoyl-CoA hydratase: ECHIA; enoyl-CoA hydratase/3-hydroxyacyl-CoA dehydrogenase: 18587944, AIM1, 18588575, MFP2, 18613590.
Step 27: (S)-3-Hydroxybutanoyl-CoA <=> Acetoacetyl-CoA. (S)-3-Hydroxybutanoyl-CoA + NAD+ <=> Acetoacetyl-CoA + NADH + H+ (R01975, EC 1.1.1.35). Catalysed by enoyl-CoA hydratase/3-hydroxyacyl-CoA dehydrogenase: 18587944, AIM1, 18588575, MFP2, 18613590.
Step 28: Acetoacetyl-CoA <=> Acetyl-CoA. 2 Acetyl-CoA <=> CoA + Acetoacetyl-CoA (R00238, EC 2.3.1.16, 2.3.1.9). Catalysed by acetyl-CoA C-acetyltransferase: AACT1, 18612494; acetyl-CoA acyltransferase 1: PKT4, KAT5.

Phytosterol biosynthesis, squalene 2,3-epoxide => campesterol/sitosterol (module M00917, complete in this genome)
Step 1: (S)-2,3-Epoxysqualene <=> Cycloartenol (R03200, EC 5.4.99.8). Catalysed by cycloartenol synthase: 18592839, 18595555.
Step 2: Cycloartenol <=> 24-Methylidenecycloartanol. Cycloartenol + S-Adenosyl-L-methionine <=> 24-Methylidenecycloartanol + S-Adenosyl-L-homocysteine (R07481, EC 2.1.1.41). Catalysed by sterol 24-C-methyltransferase: 18598956, 18614599, 18614600.
Step 3: 24-Methylidenecycloartanol <=> 3beta-Hydroxy-4beta,14alpha-dimethyl-9beta,19-cyclo-5alpha-ergost-24(24(1))-en-4alpha-carboxylate. 24-Methylidenecycloartanol + 6 Ferrocytochrome b5 + 3 Oxygen + 6 H+ <=> 3beta-Hydroxy-4beta,14alpha-dimethyl-9beta,19-cyclo-5alpha-ergost-24(24(1))-en-4alpha-carboxylate + 6 Ferricytochrome b5 + 4 H2O (R12377, EC 1.14.18.10). Catalysed by plant 4,4-dimethylsterol C-4alpha-methyl-monooxygenase: 18606367, 18614230, 18614300, 18614301, 18614438.
Step 4: 3beta-Hydroxy-4beta,14alpha-dimethyl-9beta,19-cyclo-5alpha-ergost-24(24(1))-en-4alpha-carboxylate <=> Cycloeucalenone. 3beta-Hydroxy-4beta,14alpha-dimethyl-9beta,19-cyclo-5alpha-ergost-24(24(1))-en-4alpha-carboxylate + NAD+ <=> Cycloeucalenone + NADH + CO2 + H+ (R12371, EC 1.1.1.418). Catalysed by plant 3beta-hydroxysteroid-4alpha-carboxylate 3-dehydrogenase: 18588175, 18602449.
Step 5: Cycloeucalenone <=> Cycloeucalenol. Reaction R12399. No gene is listed for this step.
Step 6: Cycloeucalenol <=> Obtusifoliol (R03775, EC 5.5.1.9). Catalysed by cycloeucalenol cycloisomerase: CPI1 (18605081).
Step 7: Obtusifoliol <=> 4alpha-Methyl-5alpha-ergosta-8,14,24(28)-trien-3beta-ol. Obtusifoliol + 3 [Reduced NADPH---hemoprotein reductase] + 3 Oxygen <=> 4alpha-Methyl-5alpha-ergosta-8,14,24(28)-trien-3beta-ol + Formate + 3 [Oxidized NADPH---hemoprotein reductase] + 4 H2O (R05731, EC 1.14.14.154). Catalysed by sterol 14alpha-demethylase: CYP51G1 (18608823).
Step 8: 4alpha-Methyl-5alpha-ergosta-8,14,24(28)-trien-3beta-ol <=> 4alpha-Methylfecosterol. 4alpha-Methyl-5alpha-ergosta-8,14,24(28)-trien-3beta-ol + NADPH + H+ <=> 4alpha-Methylfecosterol + NADP+ (R07483, EC 1.3.1.70). Catalysed by Delta14-sterol reductase: FK (18598152).
Step 9: 4alpha-Methylfecosterol <=> 24-Methylenelophenol (R07484, EC 5.3.3.5). Catalysed by cholestenol Delta-isomerase: HYD1 (18612950).
Step 10: 24-Methylenelophenol <=> 24-Ethylidenelophenol. S-Adenosyl-L-methionine + 24-Methylenelophenol <=> S-Adenosyl-L-homocysteine + 24-Ethylidenelophenol (R05776, EC 2.1.1.143). Catalysed by 24-methylenesterol C-methyltransferase: SMT3 (18591627).
Step 11: 24-Ethylidenelophenol <=> 4alpha-Carboxy-stigmasta-7,24(24(1))-dien-3beta-ol. 24-Ethylidenelophenol + 6 Ferrocytochrome b5 + 3 Oxygen + 6 H+ <=> 4alpha-Carboxy-stigmasta-7,24(24(1))-dien-3beta-ol + 6 Ferricytochrome b5 + 4 H2O (R12379, EC 1.14.18.11). Catalysed by plant 4alpha-monomethylsterol monooxygenase: 18590619.
Step 12: 4alpha-Carboxy-stigmasta-7,24(24(1))-dien-3beta-ol <=> Avenastenone. 4alpha-Carboxy-stigmasta-7,24(24(1))-dien-3beta-ol + NAD+ <=> Avenastenone + NADH + CO2 + H+ (R12376, EC 1.1.1.418). Catalysed by plant 3beta-hydroxysteroid-4alpha-carboxylate 3-dehydrogenase: 18588175, 18602449.
Step 13: Avenastenone <=> Delta7-Avenasterol. Reaction R12401. No gene is listed for this step.
Step 14: Delta7-Avenasterol <=> 5-Dehydroavenasterol. Delta7-Avenasterol + 2 Ferrocytochrome b5 + Oxygen + 2 H+ <=> 5-Dehydroavenasterol + 2 Ferricytochrome b5 + 2 H2O (R07486, EC 1.14.19.20). Catalysed by Delta7-sterol 5-desaturase: 18602021.
Step 15: 5-Dehydroavenasterol <=> Isofucosterol (R07487, EC 1.3.1.21). Catalysed by 7-dehydrocholesterol reductase: DWF5 (18595600).
Step 16: Isofucosterol <=> beta-Sitosterol. Isofucosterol + NADPH + H+ <=> beta-Sitosterol + NADP+ (R07488, EC 1.3.1.-). Catalysed by Delta24-sterol reductase: DWF1 (18610069).
Step 17: From the product of step 9: 24-Methylenelophenol <=> 3beta-Hydroxyergosta-7,24(24(1))-dien-4alpha-carboxylate. 24-Methylenelophenol + 6 Ferrocytochrome b5 + 3 Oxygen + 6 H+ <=> 3beta-Hydroxyergosta-7,24(24(1))-dien-4alpha-carboxylate + 6 Ferricytochrome b5 + 4 H2O (R12378, EC 1.14.18.11). Catalysed by plant 4alpha-monomethylsterol monooxygenase: 18590619.
Step 18: 3beta-Hydroxyergosta-7,24(24(1))-dien-4alpha-carboxylate <=> Episterone. 3beta-Hydroxyergosta-7,24(24(1))-dien-4alpha-carboxylate + NAD+ <=> Episterone + NADH + CO2 + H+ (R12375, EC 1.1.1.418). Catalysed by plant 3beta-hydroxysteroid-4alpha-carboxylate 3-dehydrogenase: 18588175, 18602449.
Step 19: Episterone <=> Episterol. Reaction R12400. No gene is listed for this step.
Step 20: Episterol <=> 5-Dehydroepisterol. Episterol + 2 Ferrocytochrome b5 + Oxygen + 2 H+ <=> 5-Dehydroepisterol + 2 Ferricytochrome b5 + 2 H2O (R07491, EC 1.14.19.20). Catalysed by Delta7-sterol 5-desaturase: 18602021.
Step 21: 5-Dehydroepisterol <=> 24-Methylenecholesterol (R07492, EC 1.3.1.21). Catalysed by 7-dehydrocholesterol reductase: DWF5.
Step 22: 24-Methylenecholesterol <=> Campesterol. 24-Methylenecholesterol + NADPH + H+ <=> Campesterol + NADP+ (R07493, EC 1.3.1.-). Catalysed by Delta24-sterol reductase: DWF1.

Jasmonic acid biosynthesis (module M00113, complete in this genome)
Step 1: (9Z,12Z,15Z)-Octadecatrienoic acid <=> 13(S)-HPOT. (9Z,12Z,15Z)-Octadecatrienoic acid + Oxygen <=> 13(S)-HPOT (R07869, EC 1.13.11.12). Catalysed by lipoxygenase: 18589726, 18589731, 18589733, 18596234, 18596841, 18596842, 18596845, LOX6 (18609707), 18612622, 18612624.
Step 2: 13(S)-HPOT <=> (9Z,15Z)-(13S)-12,13-Epoxyoctadeca-9,11,15-trienoic acid. 13(S)-HPOT <=> (9Z,15Z)-(13S)-12,13-Epoxyoctadeca-9,11,15-trienoic acid + H2O (R07863, EC 4.2.1.92). Catalysed by hydroperoxide dehydratase: AOS (18591313), 18607253.
Step 3: (9Z,15Z)-(13S)-12,13-Epoxyoctadeca-9,11,15-trienoic acid <=> (9S,13S,15Z)-12-Oxophyto-10,15-dienoate (R03402, EC 5.3.99.6). Catalysed by allene oxide cyclase: 18602090, 18607697, AOC4 (18610534).
Step 4: (9S,13S,15Z)-12-Oxophyto-10,15-dienoate <=> (9S,13S,15Z)-12-Oxo-10,11-dihydrophyto-15-enoate. (9S,13S,15Z)-12-Oxo-10,11-dihydrophyto-15-enoate + NADP+ <=> (9S,13S,15Z)-12-Oxophyto-10,15-dienoate + NADPH + H+ (R03401, EC 1.3.1.42). Catalysed by 12-oxophytodienoic acid reductase: OPR3 (18588297), 18591721, 18593063, 18595444, 18595445, 18607114, 18607117.
Step 5: (9S,13S,15Z)-12-Oxo-10,11-dihydrophyto-15-enoate <=> OPC8-CoA. ATP + (9S,13S,15Z)-12-Oxo-10,11-dihydrophyto-15-enoate + CoA <=> AMP + Diphosphate + OPC8-CoA (R07887, EC 6.2.1.-). Catalysed by OPC-8:0 CoA ligase 1: 18586538, 18591665, OPCL1 (18591666).
Step 6: OPC8-CoA <=> trans-2-Enoyl-OPC8-CoA. OPC8-CoA + FAD <=> trans-2-Enoyl-OPC8-CoA + FADH2 (R07888, EC 1.3.3.6). Catalysed by acyl-CoA oxidase: ACX4, ACX1, 18608795, ACX2.
Step 7: trans-2-Enoyl-OPC8-CoA => 3-Oxo-OPC8-CoA. 3-Hydroxy-OPC8-CoA <=> trans-2-Enoyl-OPC8-CoA + H2O (R07889, EC 4.2.1.17). Catalysed by enoyl-CoA hydratase/3-hydroxyacyl-CoA dehydrogenase: 18587944, AIM1, 18588575, MFP2, 18613590. Alternatively: 3-Hydroxy-OPC8-CoA + NAD+ <=> 3-Oxo-OPC8-CoA + NADH + H+ (R07890, EC 1.1.1.211, 1.1.1.35). Catalysed by enoyl-CoA hydratase/3-hydroxyacyl-CoA dehydrogenase: 18587944, AIM1, 18588575, MFP2, 18613590.
Step 8: 3-Oxo-OPC8-CoA <=> OPC6-CoA. OPC6-CoA + Acetyl-CoA <=> CoA + 3-Oxo-OPC8-CoA (R07891, EC 2.3.1.16). Catalysed by acetyl-CoA acyltransferase 1: PKT4, KAT5.
Step 9: OPC6-CoA <=> trans-2-Enoyl-OPC6-CoA. OPC6-CoA + FAD <=> trans-2-Enoyl-OPC6-CoA + FADH2 (R07892, EC 1.3.3.6). Catalysed by acyl-CoA oxidase: ACX4, ACX1, 18608795, ACX2.
Step 10: trans-2-Enoyl-OPC6-CoA => 3-Oxo-OPC6-CoA. 3-Hydroxy-OPC6-CoA <=> trans-2-Enoyl-OPC6-CoA + H2O (R07893, EC 4.2.1.17). Catalysed by enoyl-CoA hydratase/3-hydroxyacyl-CoA dehydrogenase: 18587944, AIM1, 18588575, MFP2, 18613590. Alternatively: 3-Hydroxy-OPC6-CoA + NAD+ <=> 3-Oxo-OPC6-CoA + NADH + H+ (R07894, EC 1.1.1.211, 1.1.1.35). Catalysed by enoyl-CoA hydratase/3-hydroxyacyl-CoA dehydrogenase: 18587944, AIM1, 18588575, MFP2, 18613590.
Step 11: 3-Oxo-OPC6-CoA <=> OPC4-CoA. OPC4-CoA + Acetyl-CoA <=> CoA + 3-Oxo-OPC6-CoA (R07895, EC 2.3.1.16). Catalysed by acetyl-CoA acyltransferase 1: PKT4, KAT5.
Step 12: OPC4-CoA <=> trans-2-Enoyl-OPC4-CoA. OPC4-CoA + FAD <=> trans-2-Enoyl-OPC4-CoA + FADH2 (R07896, EC 1.3.3.6). Catalysed by acyl-CoA oxidase: ACX4, ACX1, 18608795, ACX2.
Step 13: trans-2-Enoyl-OPC4-CoA => 3-Oxo-OPC4-CoA. 3-Hydroxy-OPC4-CoA <=> trans-2-Enoyl-OPC4-CoA + H2O (R07897, EC 4.2.1.17). Catalysed by enoyl-CoA hydratase/3-hydroxyacyl-CoA dehydrogenase: 18587944, AIM1, 18588575, MFP2, 18613590. Alternatively: 3-Hydroxy-OPC4-CoA + NAD+ <=> 3-Oxo-OPC4-CoA + NADH + H+ (R07898, EC 1.1.1.211, 1.1.1.35). Catalysed by enoyl-CoA hydratase/3-hydroxyacyl-CoA dehydrogenase: 18587944, AIM1, 18588575, MFP2, 18613590.
Step 14: 3-Oxo-OPC4-CoA <=> (+)-7-Isojasmonic acid CoA. (+)-7-Isojasmonic acid CoA + Acetyl-CoA <=> CoA + 3-Oxo-OPC4-CoA (R07899, EC 2.3.1.16). Catalysed by acetyl-CoA acyltransferase 1: PKT4, KAT5.
Step 15: (+)-7-Isojasmonic acid CoA <=> (+)-7-Isojasmonic acid. Reaction R07902. No gene is listed for this step.

N-glycan precursor biosynthesis (module M00055, complete in this genome)
Step 1: Dolichyl phosphate <=> N-Acetyl-D-glucosaminyldiphosphodolichol. UDP-N-acetyl-alpha-D-glucosamine + Dolichyl phosphate <=> UMP + N-Acetyl-D-glucosaminyldiphosphodolichol (R05969, EC 2.7.8.15). Catalysed by UDP-N-acetylglucosamine--dolichyl-phosphate N-acetylglucosaminephosphotransferase: 18598842.
Step 2: N-Acetyl-D-glucosaminyldiphosphodolichol <=> N,N'-Chitobiosyldiphosphodolichol. UDP-N-acetyl-D-glucosamine + N-Acetyl-D-glucosaminyldiphosphodolichol <=> UDP + N,N'-Chitobiosyldiphosphodolichol (R05970, EC 2.4.1.141). Catalysed by beta-1,4-N-acetylglucosaminyltransferase: 18600417; beta-1,4-N-acetylglucosaminyltransferase: 18596544.
Step 3: N,N'-Chitobiosyldiphosphodolichol <=> (GlcNAc)2 (Man)1 (PP-Dol)1. GDP-D-mannose + N,N'-Chitobiosyldiphosphodolichol <=> GDP + G00003 (R05972, EC 2.4.1.142). Catalysed by beta-1,4-mannosyltransferase: 18611902.
Step 4: (GlcNAc)2 (Man)1 (PP-Dol)1 <=> (GlcNAc)2 (Man)2 (PP-Dol)1. GDP-D-mannose + G00003 <=> GDP + G00004 (R05973, EC 2.4.1.132). Catalysed by alpha-1,3/alpha-1,6-mannosyltransferase: LOC18594241 (18594241).
Step 5: (GlcNAc)2 (Man)2 (PP-Dol)1 <=> (GlcNAc)2 (Man)3 (PP-Dol)1. GDP-D-mannose + G00004 <=> GDP + G00005 (R06238, EC 2.4.1.257). Catalysed by alpha-1,3/alpha-1,6-mannosyltransferase: LOC18594241.
